# Pathogenic Escherichia coli infection - Yersinia pestis Harbin35
KEGG pathway ypj05130
Organism: Yersinia pestis Harbin35 (Prokaryotes > Bacteria > Enterobacteria > Yersinia)
Projected from a reference pathway through KEGG orthologs, so not all of it need apply to this organism.
Class: Human Diseases > Infectious disease: bacterial

[Genes]
- gap (CH55_581): glyceraldehyde-3-phosphate dehydrogenase, type I [K00134; EC 1.2.1.12]
- eprI (CH55_3502): type III secretion apparatus needle protein [K03221]
- eprI (CH55_4372): type III secretion apparatus needle protein [K03221]
